Cardiolipin Biosynthesis CL(20:4(5Z,8Z,11Z,14Z)/22:6(4Z,7Z,10Z,13Z,16Z,19Z)/22:6(4Z,7Z,10Z,13Z,16Z,19Z)/18:2(9Z,12Z)) (SMP0095276, PW096297)

Organism: Rattus norvegicus
Category: Metabolic

Description
Cardiolipin (CL) is an important component of the inner mitochondrial membrane where it constitutes about 20% of the total lipid composition. It is essential for the optimal function of numerous enzymes that are involved in mitochondrial energy metabolism (Wikipedia). Cardiolipin biosynthesis occurs mainly in the mitochondria, but there also exists an alternative synthesis route for CDP-diacylglycerol that takes place in the endoplasmic reticulum. This second route may supplement this pathway. All membrane-localized enzymes are coloured dark green in the image. First, dihydroxyacetone phosphate (or glycerone phosphate) from glycolysis is used by the cytosolic enzyme glycerol-3-phosphate dehydrogenase [NAD(+)] to synthesize sn-glycerol 3-phosphate. Second, the mitochondrial outer membrane enzyme glycerol-3-phosphate acyltransferase esterifies an acyl-group to the sn-1 position of sn-glycerol 3-phosphate to form 1-acyl-sn-glycerol 3-phosphate (lysophosphatidic acid or LPA). Third, the enzyme 1-acyl-sn-glycerol-3-phosphate acyltransferase converts LPA into phosphatidic acid (PA or 1,2-diacyl-sn-glycerol 3-phosphate) by esterifying an acyl-group to the sn-2 position of the glycerol backbone. PA is then transferred to the inner mitochondrial membrane to continue cardiolipin synthesis. Fourth, magnesium-dependent phosphatidate cytidylyltransferase catalyzes the conversion of PA into CDP-diacylglycerol. Fifth, CDP-diacylglycerol--glycerol-3-phosphate 3-phosphatidyltransferase synthesizes phosphatidylglycerophosphate (PGP). Sixth, phosphatidylglycerophosphatase and protein-tyrosine phosphatase dephosphorylates PGP to form phosphatidylglycerol (PG). Last, cardiolipin synthase catalyzes the synthesis of cardiolipin by transferring a phosphatidyl group from a second CDP-diacylglycerol to PG. It requires a divalent metal cation cofactor.

Reactions and transport
1. NADH + Dihydroxyacetone phosphate + Hydrogen Ion => NAD + Glycerol 3-phosphate; enzyme: Glycerol-3-phosphate dehydrogenase [NAD(+)], cytoplasmic (Gpd1l)
2. Arachidonyl-CoA + Glycerol 3-phosphate => Coenzyme A + LPA(20:4(5Z,8Z,11Z,14Z)/0:0); enzyme: Glycerol-3-phosphate acyltransferase 2, mitochondrial (Gpat2)
3. Docosahexaenoyl-CoA + LPA(20:4(5Z,8Z,11Z,14Z)/0:0) => Coenzyme A + PA(20:4(5Z,8Z,11Z,14Z)/22:6(4Z,7Z,10Z,13Z,16Z,19Z)); enzyme: 1-acylglycerol-3-phosphate O-acyltransferase 1
4. Transport: PA(20:4(5Z,8Z,11Z,14Z)/22:6(4Z,7Z,10Z,13Z,16Z,19Z)) [Mitochondrial Outer Membrane] => PA(20:4(5Z,8Z,11Z,14Z)/22:6(4Z,7Z,10Z,13Z,16Z,19Z)) [Mitochondrial Inner Membrane]
5. Cytidine triphosphate + PA(20:4(5Z,8Z,11Z,14Z)/22:6(4Z,7Z,10Z,13Z,16Z,19Z)) => CDP-DG(20:4(5Z,8Z,11Z,14Z)/22:6(4Z,7Z,10Z,13Z,16Z,19Z)) + Pyrophosphate; enzyme: Phosphatidate cytidylyltransferase (Cds2); EC 2.7.7.41
6. CDP-DG(20:4(5Z,8Z,11Z,14Z)/22:6(4Z,7Z,10Z,13Z,16Z,19Z)) + Glycerol 3-phosphate => PGP(20:4(5Z,8Z,11Z,14Z)/22:6(4Z,7Z,10Z,13Z,16Z,19Z)) + Cytidine monophosphate; enzyme: CDP-diacylglycerol--glycerol-3-phosphate 3-phosphatidyltransferase (Pgs1); EC 2.7.8.5
7. PGP(20:4(5Z,8Z,11Z,14Z)/22:6(4Z,7Z,10Z,13Z,16Z,19Z)) + Water => PG(20:4(5Z,8Z,11Z,14Z)/22:6(4Z,7Z,10Z,13Z,16Z,19Z)) + Phosphate; enzyme: Phosphatidylglycerophosphatase and protein-tyrosine phosphatase 1 (Ptpmt1)
8. PG(20:4(5Z,8Z,11Z,14Z)/22:6(4Z,7Z,10Z,13Z,16Z,19Z)) + CDP-DG(22:6(4Z,7Z,10Z,13Z,16Z,19Z)/18:2(9Z,12Z)) => Cytidine monophosphate + CL(20:4(5Z,8Z,11Z,14Z)/22:6(4Z,7Z,10Z,13Z,16Z,19Z)/22:6(4Z,7Z,10Z,13Z,16Z,19Z)/18:2(9Z,12Z)); enzyme: Cardiolipin synthase (CMP-forming) (Crls1)

Linked pathways
Glycolysis via Dihydroxyacetone phosphate

Proteins
Phosphatidate cytidylyltransferase (Cds2, G3V8W2); Phosphatidylglycerophosphatase and protein-tyrosine phosphatase 1 (Ptpmt1, G3V7B6); CDP-diacylglycerol--glycerol-3-phosphate 3-phosphatidyltransferase (Pgs1, D4A5W8); Cardiolipin synthase (CMP-forming) (Crls1, Q5U2V5); Glycerol-3-phosphate dehydrogenase [NAD(+)] (Gpd1l, D3ZAP9); Glycerol-3-phosphate acyltransferase 2, mitochondrial (Gpat2, D3ZI76); 1-acylglycerol-3-phosphate O-acyltransferase 1

Metabolites
Arachidonyl-CoA; CDP-DG(20:4(5Z,8Z,11Z,14Z)/22:6(4Z,7Z,10Z,13Z,16Z,19Z)); CDP-DG(22:6(4Z,7Z,10Z,13Z,16Z,19Z)/18:2(9Z,12Z)); CL(20:4(5Z,8Z,11Z,14Z)/22:6(4Z,7Z,10Z,13Z,16Z,19Z)/22:6(4Z,7Z,10Z,13Z,16Z,19Z)/18:2(9Z,12Z)); Coenzyme A; Cytidine monophosphate; Cytidine triphosphate; Dihydroxyacetone phosphate; Docosahexaenoyl-CoA; Glycerol 3-phosphate; Hydrogen Ion; LPA(20:4(5Z,8Z,11Z,14Z)/0:0); NAD; NADH; PA(20:4(5Z,8Z,11Z,14Z)/22:6(4Z,7Z,10Z,13Z,16Z,19Z)); PG(20:4(5Z,8Z,11Z,14Z)/22:6(4Z,7Z,10Z,13Z,16Z,19Z)); PGP(20:4(5Z,8Z,11Z,14Z)/22:6(4Z,7Z,10Z,13Z,16Z,19Z)); Phosphate; Pyrophosphate; Water